Reactions with no subsystem in Stenotrophomonas maltophilia (strain K279a) (part 6 of 6)
Subsystem of Path2Models BMID000000141348, a genome-scale metabolic model of Stenotrophomonas maltophilia (strain K279a). It holds 836 reactions and 599 genes.

reaction | equation | compartment | EC | gene rule | PMID
MNXR22398_i | 2,3-diketogulonate ⇌ 2-carboxy-L-xylonolactone | intracellular | - | - | -
MNXR22399_i | H2O + 2-carboxy-L-xylonolactone ⇌ H(+) + 2-carboxy-L-threo-pentonate | intracellular | - | - | -
MNXR24146_i | DNA with G-A mismatch ⇌ DNA with removed adenine mismatch leaving an AP site | intracellular | - | MetaCyc_GJE8_1764_MONOMER | -
MNXR22400_i | cyclic- 3,4-O-oxalyl-L-threonate ⇌ cyclic-2,3-O-oxalyl-L-threonate | intracellular | - | - | -
MNXR55552_i | H(+) + guanosine 3',5'-bis(diphosphate) + AMP ⇌ ATP + GDP(2-) | intracellular | 2.7.6.5 | MetaCyc_GJE8_3565_MONOMER | -
MNXR63988_i | H2O + dGDP + an oxidized NrdH glutaredoxin-like protein ⇌ GDP(2-) + a reduced NrdH glutaredoxin-like protein | intracellular | 1.17.4.- | - | -
MNXR63987_i | H2O + dADP + an oxidized NrdH glutaredoxin-like protein ⇌ ADP + a reduced NrdH glutaredoxin-like protein | intracellular | 1.17.4.- | - | -
MNXR62119_i | CDP + an oxidized NrdH glutaredoxin-like protein ⇌ H2O + dCDP + a reduced NrdH glutaredoxin-like protein | intracellular | 1.17.4.- | - | -
MNXR63986_i | UDP + a reduced NrdH glutaredoxin-like protein ⇌ H2O + dUDP + an oxidized NrdH glutaredoxin-like protein | intracellular | 1.17.4.- | - | -
MNXR62753_i | alginate ⇌ an oligosaccharides with 4-deoxy-α-D-gluc-4-enuronosyl end | intracellular | 4.2.2.3 | MetaCyc_GJE8_2520_MONOMER or MetaCyc_GJE8_2521_MONOMER or MetaCyc_GJE8_1431_MONOMER | -
MNXR62754_i | 4-deoxy-β-L-threo-hex-4-enopyranuronose ⇌ an oligosaccharides with 4-deoxy-α-D-gluc-4-enuronosyl end | intracellular | - | - | -
MNXR61833_i | alginate ⇌ oligosaccharides with 4-deoxy-α-L-erythro-hex-4-enopyranuronosyl end | intracellular | 4.2.2.3 | MetaCyc_GJE8_2520_MONOMER or MetaCyc_GJE8_2521_MONOMER or MetaCyc_GJE8_1431_MONOMER | -
MNXR19964_i | N(6)-acetyl-L-lysine zwitterion + a deacetylated histone ⇌ an acetylated histone | intracellular | 3.5.1.98 | MetaCyc_GJE8_794_MONOMER | -
MNXR9193_i | a tRNA pseudouridine32 ⇌ a tRNA uridine32 | intracellular | 5.4.99.28 | MetaCyc_GJE8_208_MONOMER or MetaCyc_GJE8_3624_MONOMER | -
MNXR9197_i | a 23S rRNA pseudouridine2457 ⇌ a 23S rRNA uridine2457 | intracellular | 5.4.99.20 | MetaCyc_GJE8_3624_MONOMER | -
MNXR9199_i | a pseudouridine2605 in 23S rRNA ⇌ a 23S rRNA uridine2605 | intracellular | 5.4.99.22 | MetaCyc_GJE8_3153_MONOMER or MetaCyc_GJE8_3624_MONOMER | -
MNXR21745_i | a 23S rRNA pseudouridine955/2504/2580 ⇌ a 23S rRNA uridine955/2504/2580 | intracellular | 5.4.99.24 | MetaCyc_GJE8_3624_MONOMER | -
MNXR9198_i | a 23S rRNA pseudouridine2604 ⇌ a uridine2604 in 23S rRNA | intracellular | 5.4.99.21 | MetaCyc_GJE8_3624_MONOMER | -
MNXR21744_i | a 23S rRNA pseudouridine1911/1915/1917 ⇌ a 23S rRNA uridine1911/1915/1917 | intracellular | 5.4.99.23 | MetaCyc_GJE8_3624_MONOMER | -
MNXR14470_i | H2O + nigerose ⇌ 2 alpha-D-glucose | intracellular | 3.2.1.-, 3.2.1.20, 3.2.1.3 | MetaCyc_GJE8_3619_MONOMER | -
MNXR61972_i | ADP + alpha-D-glucose ⇌ ADP-D-glucose + alpha-D-glucose | intracellular | 2.4.1.21 | MetaCyc_GJE8_2672_MONOMER | -
MNXR61970_i | alpha-D-glucose ⇌ glycogen | intracellular | 2.4.1.18 | MetaCyc_GJE8_2671_MONOMER | -
MNXR22897_i | glycogen ⇌ a glucosylated glycogenin | intracellular | 2.4.1.18 | - | -
MNXR63227_i | H2O + glycogen ⇌ linear maltodextrin | intracellular | 3.2.1.68 | MetaCyc_GJE8_2667_MONOMER | -
MNXR61690_i | alpha,alpha-trehalose + linear maltodextrin ⇌ a maltooligosyl-trehalose | intracellular | 3.2.1.141 | MetaCyc_GJE8_2668_MONOMER or MetaCyc_GJE8_2670_MONOMER | -
MNXR61837_i | linear maltodextrin ⇌ a maltooligosyl-trehalose | intracellular | 5.4.99.15 | MetaCyc_GJE8_2668_MONOMER | -
MNXR62566_i | linear maltodextrin + alpha-D-glucose ⇌ linear maltodextrin + beta-maltose | intracellular | 2.4.1.25 | MetaCyc_GJE8_2669_MONOMER | -
MNXR62565_i | starch + H2O ⇌ D-glucopyranose + linear maltodextrin + beta-maltose | intracellular | 3.2.1.- | MetaCyc_GJE8_2668_MONOMER | -
1,4-alpha-D-Glucan:orthophosphate alpha-D-glucosyltransferase | linear maltodextrin + phosphate ⇌ linear maltodextrin + alpha-D-glucose 1-phosphate(2-) | intracellular | 2.4.1.1 | MetaCyc_GJE8_1084_MONOMER | -
alpha,alpha-trehalose:phosphate alpha-D-glucosyltransferase | alpha,alpha-trehalose + phosphate ⇌ alpha-D-glucose 1-phosphate(2-) + alpha-D-glucose | intracellular | 2.4.1.231 | MetaCyc_GJE8_2556_MONOMER | -
MNXR63373_i | alpha-D-glucose ⇌ starch | intracellular | 2.4.1.18 | MetaCyc_GJE8_2671_MONOMER | -
MNXR19727_i | alpha-maltose ⇌ starch + H2O | intracellular | 3.2.1.1, 3.2.1.133 | MetaCyc_GJE8_1153_MONOMER | -
MNXR61672_i | starch + H2O ⇌ glucose + beta-maltose | intracellular | 3.2.1.1 | MetaCyc_GJE8_2668_MONOMER | -
MNXR39720_i | H2O + alpha-maltotriose ⇌ beta-maltose + alpha-D-glucose | intracellular | 3.2.1.20 | MetaCyc_GJE8_1150_MONOMER or MetaCyc_GJE8_1148_MONOMER | -
MNXR39733_i | beta-D-glucose + alpha-maltoheptaose ⇌ alpha-maltohexaose + beta-maltose | intracellular | - | MetaCyc_GJE8_2669_MONOMER | -
MNXR39730_i | beta-D-glucose + alpha-maltotetraose ⇌ alpha-maltotriose + beta-maltose | intracellular | 2.4.1.25 | MetaCyc_GJE8_2669_MONOMER | -
MNXR36980_i | alpha,alpha-trehalose ⇌ beta-maltose | intracellular | 5.4.99.16 | MetaCyc_GJE8_2556_MONOMER | -
MNXR62592_i | alpha-maltotriose + glucan ⇌ D-glucopyranose + glucan | intracellular | 2.4.1.25 | MetaCyc_GJE8_2669_MONOMER | -
MNXR63785_i | H(+) + UDP + alpha,alpha-trehalose ⇌ D-glucopyranose + UDP-D-glucose(2-) | intracellular | - | MetaCyc_GJE8_2556_MONOMER | -
D-Glucose-1-phosphate phosphohydrolase | H2O + alpha-D-glucose 1-phosphate(2-) ⇌ D-glucopyranose + phosphate | intracellular | 3.1.3.10 | MetaCyc_GJE8_1430_MONOMER | -
MNXR63881_i | H(+) + UDP + galactosyl-(glucosyl)3-(heptosyl)3-Kdo2-lipid A-bisphosphate ⇌ UDP-D-glucose(2-) + galactosyl-(glucosyl)2-(heptosyl)3-Kdo2-lipid A-bisphosphate | intracellular | 2.4.1.58 | - | -
MNXR63880_i | H(+) + UDP + galactosyl-(glucosyl)2-(heptosyl)3-Kdo2-lipid A-bisphosphate ⇌ UDP-D-glucose(2-) + galactosyl-glucosyl-(heptosyl)3-Kdo2-lipid A-bisphosphate | intracellular | 2.4.1.73 | - | -
MNXR63879_i | H(+) + UDP + galactosyl-glucosyl-(heptosyl)3-Kdo2-lipid A-bisphosphate ⇌ UDP-alpha-D-galactose + glucosyl-(heptosyl)3-Kdo2-lipid A-bisphosphate | intracellular | 2.4.1.44 | - | -
MNXR37957_i | H(+) + ADP + glucosyl-(heptosyl)3-Kdo2-lipid A-bisphosphate ⇌ ATP + glucosyl-(heptosyl)3-Kdo2-lipid A-phosphate | intracellular | 2.7.1.- | - | -
MNXR37956_i | H(+) + ADP + glucosyl-(heptosyl)3-Kdo2-lipid A-phosphate ⇌ ADP-L-glycero-beta-D-manno-heptose + glucosyl-(heptosyl)2-Kdo2-lipid A-phosphate | intracellular | 2.4.-.- | MetaCyc_GJE8_980_MONOMER | -
MNXR37955_i | H(+) + ADP + glucosyl-(heptosyl)2-Kdo2-lipid A-phosphate ⇌ ATP + glucosyl-(heptosyl)2-Kdo2-lipid A | intracellular | 2.7.1.- | - | -
MNXR63878_i | H(+) + UDP + glucosyl-(heptosyl)2-Kdo2-lipid A ⇌ UDP-D-glucose(2-) + (heptosyl)2-Kdo2-lipid A | intracellular | 2.4.1.- | - | -
MNXR37951_i | H(+) + ADP + (heptosyl)2-Kdo2-lipid A ⇌ ADP-L-glycero-beta-D-manno-heptose + heptosyl-Kdo2-lipid A | intracellular | 2.-.-.- | MetaCyc_GJE8_980_MONOMER | -
MNXR37961_i | H(+) + ADP + lipid A-core ⇌ ADP-L-glycero-beta-D-manno-heptose + galactosyl-(glucosyl)3-(heptosyl)3-Kdo2-lipid A-bisphosphate | intracellular | 2.4.-.- | - | -
MNXR37953_i | 2 H(+) + ADP-L-glycero-beta-D-manno-heptose + Kdo2-lipid A(6-) ⇌ ADP + heptosyl-Kdo2-lipid A | intracellular | 2.4.-.- | MetaCyc_GJE8_980_MONOMER | -
MNXR39737_i | alpha-maltotriose + alpha-D-glucose 1-phosphate(2-) ⇌ alpha-maltotetraose + phosphate | intracellular | 2.4.1.1 | MetaCyc_GJE8_1084_MONOMER | -
MNXR63884_i | H2O + limit dextrin ⇌ alpha-maltotetraose + a debranched limit dextrin | intracellular | 3.2.1.33 | MetaCyc_GJE8_2667_MONOMER | -
MNXR19762_i | beta-D-glucose + a debranched limit dextrin ⇌ a limit dextrin with short branches + H2O | intracellular | 3.2.1.33 | - | -
MNXR63669_i | limit dextrin ⇌ a limit dextrin with short branches | intracellular | 2.4.1.25 | MetaCyc_GJE8_2669_MONOMER | -
MNXR37839_i | alpha-D-glucose 1-phosphate(2-) ⇌ a debranched limit dextrin + phosphate | intracellular | 2.4.1.1 | MetaCyc_GJE8_1084_MONOMER | -
MNXR37145_i | alpha-maltotetraose + alpha-D-glucose 1-phosphate(2-) ⇌ glycogen + phosphate | intracellular | 2.4.1.1 | MetaCyc_GJE8_1084_MONOMER | -
MNXR61973_i | limit dextrin + alpha-D-glucose 1-phosphate(2-) ⇌ glycogen + phosphate | intracellular | 2.4.1.1 | MetaCyc_GJE8_1084_MONOMER | -
MNXR61734_i | H2O + alpha-D-glucose ⇌ alpha-maltohexaose + alpha-D-glucose | intracellular | 3.2.1.1, 3.2.1.98 | MetaCyc_GJE8_2668_MONOMER | -
MNXR14493_i | H2O + alpha-maltose ⇌ 2 alpha-D-glucose | intracellular | 3.2.1.107, 3.2.1.20, 3.2.1.22, 3.2.1.48, 3.2.1.84 | MetaCyc_GJE8_1150_MONOMER or MetaCyc_GJE8_1148_MONOMER | -
MNXR62020_i | H2O + alpha-D-glucose ⇌ alpha-D-glucose + alpha-D-glucose | intracellular | 3.2.1.20 | MetaCyc_GJE8_1150_MONOMER or MetaCyc_GJE8_1148_MONOMER | -
MNXR22483_i | a long-linear glucan + alpha-D-glucose ⇌ a short glucan | intracellular | 2.4.1.25 | MetaCyc_GJE8_2669_MONOMER | -
MNXR22480_i | H2O + a long-linear glucan ⇌ a short glucan | intracellular | 3.2.1.1 | MetaCyc_GJE8_2668_MONOMER | -
MNXR61869_i | H2O + alpha-D-glucose ⇌ alpha-maltopentaose + alpha-D-glucose | intracellular | 3.2.1.1 | MetaCyc_GJE8_2668_MONOMER | -
MNXR63885_i | phosphate + alpha-D-glucose ⇌ alpha-D-glucose 1-phosphate(2-) + alpha-D-glucose | intracellular | 2.4.1.1 | MetaCyc_GJE8_1084_MONOMER | -
MNXR37313_i | beta-D-glucose 1-phosphate(2-) ⇌ alpha-D-glucose 1-phosphate(2-) | intracellular | - | - | -
MNXR37560_i | a linear malto-oligosaccharide + phosphate ⇌ a linear malto-oligosaccharide + alpha-D-glucose 1-phosphate(2-) | intracellular | 2.4.1.1 | MetaCyc_GJE8_1084_MONOMER | -
MNXR37629_i | a long-linear glucan + phosphate ⇌ a long-linear glucan + alpha-D-glucose 1-phosphate(2-) | intracellular | 2.4.1.1 | MetaCyc_GJE8_1084_MONOMER | -
MNXR22478_i | starch + H2O ⇌ a large-branched glucan | intracellular | 3.2.1.1 | MetaCyc_GJE8_2668_MONOMER | -
3-cis-Dodecenoyl-CoA delta3-cis-delta2-trans-isomerase | trans-dodec-2-enoyl-CoA(4-) ⇌ cis-dodec-3-enoyl-CoA(4-) | intracellular | 5.3.3.8 | MetaCyc_GJE8_1242_MONOMER | -
MNXR49662_i | cellodextrin ⇌ cellulose + H2O | intracellular | 3.2.1.4 | MetaCyc_GJE8_3619_MONOMER | -
MNXR62615_i | 4 H(+) + a trans2,cis-5-dienoyl-CoA ⇌ a trans3,cis-5-dienoyl-CoA | intracellular | 5.3.3.8 | MetaCyc_GJE8_1242_MONOMER | -
MNXR49556_i | an epoxyqueuosine34 in tRNA ⇌ queuosine at position 34 of a tRNA | intracellular | - | MetaCyc_GJE8_3223_MONOMER | -
MNXR24435_i | trehalose-cis-keto-mono-mycolate + phosphate ⇌ 6-O-cis-keto-mycolyl-trehalose-6-phosphate + H2O | intracellular | 3.1.3.12 | MetaCyc_GJE8_3618_MONOMER | -
MNXR62706_i | 5-dehydro-4-deoxy-D-glucuronate ⇌ 4-deoxy-β-L-threo-hex-4-enopyranuronose | intracellular | - | - | -
MNXR24432_i | alpha,alpha'-trehalose 6-mycolate + phosphate ⇌ 6-O-mycolyl-trehalose-6-phosphate + H2O | intracellular | 3.1.3.12 | MetaCyc_GJE8_3618_MONOMER | -
MNXR24436_i | trehalose-trans-keto-mono-mycolate + phosphate ⇌ 6-O-trans-keto-mycolyl-trehalose-6-phosphate + H2O | intracellular | 3.1.3.12 | MetaCyc_GJE8_3618_MONOMER | -
MNXR9190_i | a tRNA pseudouridine55 ⇌ a tRNA uridine55 | intracellular | 5.4.99.25 | MetaCyc_GJE8_208_MONOMER | -
MNXR24433_i | trehalose-cis-methoxy-mono-mycolate + phosphate ⇌ 6-O-cis-methoxy-mycolyl-trehalose-6-phosphate + H2O | intracellular | 3.1.3.12 | MetaCyc_GJE8_3618_MONOMER | -
MNXR9191_i | a tRNA pseudouridine65 ⇌ a tRNA uridine65 | intracellular | 5.4.99.26 | MetaCyc_GJE8_208_MONOMER | -
MNXR9192_i | a tRNA pseudouridine13 ⇌ a tRNA uridine13 | intracellular | 5.4.99.27 | MetaCyc_GJE8_208_MONOMER | -
MNXR24434_i | trehalose-trans-methoxy-mono-mycolate + phosphate ⇌ 6-O-trans-methoxy-mycolyl-trehalose-6-phosphate + H2O | intracellular | 3.1.3.12 | MetaCyc_GJE8_3618_MONOMER | -
D-arabinose-5-phosphate aldose-ketose-isomerase | D-arabinose 5-phosphate ⇌ D-ribulose 5-phosphate(2-) | intracellular | 5.3.1.13 | MetaCyc_GJE8_1092_MONOMER | -
MNXR48354_i | a tRNA pseudouridine38-40 ⇌ a tRNA uridine38-40 | intracellular | 5.4.99.12 | MetaCyc_GJE8_208_MONOMER or MetaCyc_GJE8_1675_MONOMER | -
MNXR20567_i | H(+) + N-acetyl-D-glucosamine 6-phosphate + ADP ⇌ N-acetyl-beta-D-glucosamine + ATP | intracellular | 2.7.1.59 | MetaCyc_GJE8_4282_MONOMER | -
MNXR24216_i | 3-methyladenine + a DNA containing a purinic site ⇌ a DNA with alkylated adenine + H2O | intracellular | 3.2.2.20 | MetaCyc_GJE8_1072_MONOMER | -
ATP:streptomycin 3''-phosphotransferase | H(+) + streptomycin 3''-phosphate(1+) + ADP ⇌ streptomycin(3+) + ATP | intracellular | 2.7.1.87 | MetaCyc_GJE8_2270_MONOMER | -
MNXR19655_i | DNA combined with exogenous DNA to form a recombinational junction ⇌ resolution of recombinational junction formation of two intact strands | intracellular | 3.1.22.4 | MetaCyc_GJE8_3593_MONOMER | -
MNXR63871_i | ADP + single-stranded DNA + phosphate ⇌ a supercoiled duplex DNA + ATP | intracellular | - | MetaCyc_GJE8_111_MONOMER or MetaCyc_GJE8_631_MONOMER or MetaCyc_GJE8_2932_MONOMER or MetaCyc_GJE8_3098_MONOMER or MetaCyc_GJE8_3418_MONOMER or MetaCyc_GJE8_3569_MONOMER or MetaCyc_GJE8_3712_MONOMER or MetaCyc_GJE8_4329_MONOMER | -
MNXR20621_i | 2 H2O + 2 a phenoxyl radical of a phenolic donor ⇌ a phenolic donor + hydrogen peroxide | intracellular | 1.11.1.7 | MetaCyc_GJE8_177_MONOMER or MetaCyc_GJE8_3528_MONOMER | -
MNXR22022_i | H2O + benzyl-6-hydroxy-2-cyclohexene-on-oyl ⇌ H(+) + benzyl alcohol + 6-hydroxy-2-cyclohexen-one-carboxylate | intracellular | 3.1.1.1 | MetaCyc_GJE8_3992_MONOMER | -
MNXR22021_i | H2O + salicyl-6-hydroxy-2-cyclohexene-on-oyl ⇌ H(+) + salicyl alcohol + 6-hydroxy-2-cyclohexen-one-carboxylate | intracellular | 3.1.1.1 | MetaCyc_GJE8_3992_MONOMER | -
MNXR21219_i | H2O + phenoxy radical VI ⇌ phenoxy radical VIII + hydrogen peroxide | intracellular | 1.11.2.- | MetaCyc_GJE8_177_MONOMER or MetaCyc_GJE8_3528_MONOMER | -
MNXR21218_i | H2O + phenoxy radical VI ⇌ 2 H(+) + phenoxy radical VII + hydrogen peroxide | intracellular | 1.11.2.- | MetaCyc_GJE8_177_MONOMER or MetaCyc_GJE8_3528_MONOMER | -
MNXR21330_i | H2O + 4-coumaroyl-CoA ⇌ 3-(4-hydroxyphenyl)-3-hydroxy-propionyl-CoA | intracellular | 4.2.1.17 | MetaCyc_GJE8_251_MONOMER or MetaCyc_GJE8_252_MONOMER or MetaCyc_GJE8_2148_MONOMER or MetaCyc_GJE8_2173_MONOMER or MetaCyc_GJE8_3442_MONOMER | -
MNXR20037_i | a cis-Δ3-decenoyl-[acp] ⇌ a trans-Δ2-decenoyl-[acp] | intracellular | 5.3.3.14 | - | -
MNXR62415_i | H2O + an N-acetyl-D-galactosalaminyl-[glycoprotein] ⇌ Polysaccharide + N-acetyl-beta-D-galactosamine | intracellular | 3.2.1.52 | MetaCyc_GJE8_3425_MONOMER | -
MNXR24324_i | AMP + RNase II substrate with no poly-A tail ⇌ RNase II poly-A substrate mRNA | intracellular | 3.1.13.1 | MetaCyc_GJE8_433_MONOMER or MetaCyc_GJE8_1500_MONOMER or MetaCyc_GJE8_3132_MONOMER or MetaCyc_GJE8_3361_MONOMER | -
MNXR61712_i | an N-acetyl-β-D-hexosaminide + H2O ⇌ an N-acetyl-β-D-hexosamine + A | intracellular | 3.2.1.52 | MetaCyc_GJE8_3425_MONOMER | -
MNXR61703_i | H2O + beta-D-mannoside ⇌ beta-D-mannose + A | intracellular | 3.2.1.25 | MetaCyc_GJE8_2125_MONOMER | -
chloride:hydrogen-peroxide oxidoreductase | 2 H2O + chloride salt ⇌ H(+) + hydrogen peroxide + A + Cl(-) | intracellular | 1.11.1.10, 1.11.1.- | MetaCyc_GJE8_2440_MONOMER or MetaCyc_GJE8_2782_MONOMER | -
MNXR61974_i | H(+) + 2,4-dinitrophenyl-S-glutathione + Cl(-) ⇌ 1-chloro-2,4-dinitrobenzene + glutathione | intracellular | 2.5.1.18 | MetaCyc_GJE8_1050_MONOMER or MetaCyc_GJE8_1555_MONOMER or MetaCyc_GJE8_1972_MONOMER or MetaCyc_GJE8_3102_MONOMER or MetaCyc_GJE8_3114_MONOMER or MetaCyc_GJE8_3612_MONOMER or MetaCyc_GJE8_4525_MONOMER or MetaCyc_GJE8_915_MONOMER or MetaCyc_GJE8_4016_MONOMER | -
MNXR63158_i | glutathione + 4-hydroxynon-2-enal ⇌ 4-hydroxy-2-nonenal-glutathione conjugate | intracellular | 2.5.1.18 | MetaCyc_GJE8_1050_MONOMER or MetaCyc_GJE8_1555_MONOMER or MetaCyc_GJE8_1972_MONOMER or MetaCyc_GJE8_3102_MONOMER or MetaCyc_GJE8_3114_MONOMER or MetaCyc_GJE8_3612_MONOMER or MetaCyc_GJE8_4525_MONOMER or MetaCyc_GJE8_915_MONOMER or MetaCyc_GJE8_4016_MONOMER | -
MNXR20437_i | glutathione + RX ⇌ HX + a glutathione-toxin conjugate | intracellular | 2.5.1.18 | MetaCyc_GJE8_1050_MONOMER or MetaCyc_GJE8_1555_MONOMER or MetaCyc_GJE8_1972_MONOMER or MetaCyc_GJE8_3102_MONOMER or MetaCyc_GJE8_3114_MONOMER or MetaCyc_GJE8_3612_MONOMER or MetaCyc_GJE8_4525_MONOMER or MetaCyc_GJE8_915_MONOMER or MetaCyc_GJE8_4016_MONOMER | -
MNXR23659_i | hypoglycin A + glutathione ⇌ hypoglycin B + L-cysteinylglycine | intracellular | 2.3.2.2 | MetaCyc_GJE8_1772_MONOMER | -
R05391 | 3-chloro-cis,cis-muconate(2-) ⇌ 4-carboxylatomethylenebut-2-en-4-olide + Cl(-) | intracellular | 5.5.1.7 | MetaCyc_GJE8_448_MONOMER | -
MNXR18699_i | H(+) + 3,5-dichloro-2-methyl-muconolactone ⇌ Cl(-) + 3-chloro-2-methyl-dienelactone | intracellular | 4.5.1.- | - | -
MNXR10796_i | H2O + 3-chloro-2-methyl-dienelactone ⇌ 3 H(+) + 3-chloro-2-methyl-maleylacetate | intracellular | - | - | -
MNXR24206_i | an insertion sequence element IS30 ⇌ an insertion sequence IS30 with integrated transposon | intracellular | 2.7.7.- | MetaCyc_GJE8_336_MONOMER or MetaCyc_GJE8_350_MONOMER or MetaCyc_GJE8_351_MONOMER or MetaCyc_GJE8_502_MONOMER or MetaCyc_GJE8_643_MONOMER or MetaCyc_GJE8_673_MONOMER or MetaCyc_GJE8_1069_MONOMER or MetaCyc_GJE8_1290_MONOMER or MetaCyc_GJE8_1688_MONOMER or MetaCyc_GJE8_1841_MONOMER or MetaCyc_GJE8_2190_MONOMER or MetaCyc_GJE8_2262_MONOMER or MetaCyc_GJE8_2284_MONOMER or MetaCyc_GJE8_2292_MONOMER or MetaCyc_GJE8_2337_MONOMER or MetaCyc_GJE8_2342_MONOMER or MetaCyc_GJE8_2404_MONOMER or MetaCyc_GJE8_2649_MONOMER or MetaCyc_GJE8_2983_MONOMER or MetaCyc_GJE8_3456_MONOMER or MetaCyc_GJE8_3809_MONOMER or MetaCyc_GJE8_4225_MONOMER | -
MNXR23441_i | 6 H(+) + 5-hydroxy-6-methylpyridine-3,4-dicarboxylate ⇌ 5-formyl-3-hydroxy-2-methylpyidine-4-carboxylate + H2O | intracellular | - | - | -
MNXR23442_i | H(+) + 4-pyridoxate ⇌ 5-formyl-3-hydroxy-2-methylpyidine-4-carboxylate | intracellular | - | - | -
MNXR20475_i | H(+) + a kanamycin-3-phosphate + ADP ⇌ kanamycins + ATP | intracellular | 2.7.1.95 | MetaCyc_GJE8_181_MONOMER or MetaCyc_GJE8_2063_MONOMER | -
MNXR49336_i | peptidylproline (ω = 180) ⇌ peptidylproline (ω = 0) | intracellular | 5.2.1.8 | MetaCyc_GJE8_970_MONOMER or MetaCyc_GJE8_1440_MONOMER or MetaCyc_GJE8_1515_MONOMER or MetaCyc_GJE8_1654_MONOMER or MetaCyc_GJE8_2681_MONOMER or MetaCyc_GJE8_909_MONOMER or MetaCyc_GJE8_3347_MONOMER | -
MNXR24139_i | an AP(apurinic or apyrimidinic) site created by glycosylic bond cleavage ⇌ a damaged DNA (purine or pyrimidine) | intracellular | 3.2.2.23 | MetaCyc_GJE8_2455_MONOMER | -
MNXR62606_i | H2O + Asn-tRNA(Asn) ⇌ 2 H(+) + L-asparagine zwitterion + tRNA(Asn) | intracellular | 3.1.1.29 | MetaCyc_GJE8_848_MONOMER | -
MNXR20632_i | a phosphorylated isocitrate dehydrogenase + ADP ⇌ an isocitrate dehydrogenase + ATP | intracellular | 2.7.11.5 | MetaCyc_GJE8_4130_MONOMER | -
MNXR63918_i | H2O + 3-trans,5-cis-tetradecadienoyl-CoA ⇌ H(+) + CoA + 3-trans,5-cis-tetradecadienoate | intracellular | 3.1.2.- | MetaCyc_GJE8_1241_MONOMER | -
MNXR61838_i | ATP + double-stranded DNA ⇌ a negatively supercoiled DNA + ADP + phosphate | intracellular | 5.99.1.3 | MetaCyc_GJE8_5_MONOMER or MetaCyc_GJE8_3035_MONOMER | -
MNXR20040_i | a negatively supercoiled DNA ⇌ a relaxed DNA | intracellular | 5.99.1.2 | MetaCyc_GJE8_1479_MONOMER or MetaCyc_GJE8_1665_MONOMER or MetaCyc_GJE8_4047_MONOMER | -
MNXR32942_i | aldehydo-D-xylose ⇌ D-xylulose | intracellular | 5.3.1.5 | MetaCyc_GJE8_616_MONOMER or MetaCyc_GJE8_1162_MONOMER or MetaCyc_GJE8_1167_MONOMER or MetaCyc_GJE8_1170_MONOMER | -
MNXR5372_i | H(+) + D-xylulose 5-phosphate(2-) + ADP ⇌ ATP + D-xylulose | intracellular | 2.7.1.17 | MetaCyc_GJE8_3985_MONOMER | -
MNXR19906_i | cleaved repressor LexA ⇌ repressor LexA | intracellular | 3.4.21.88 | MetaCyc_GJE8_1695_MONOMER | -
MNXR63919_i | 3-trans,5-cis-tetradecadienoyl-CoA ⇌ 2-trans,5-cis-tetradecadienoyl-CoA | intracellular | - | - | -
MNXR24269_i | H2O + 2-trans,5-cis-tetradecadienoyl-CoA ⇌ 3-hydroxy-5-cis-tetradecenoyl-CoA | intracellular | - | MetaCyc_GJE8_251_MONOMER or MetaCyc_GJE8_252_MONOMER or MetaCyc_GJE8_2148_MONOMER or MetaCyc_GJE8_2173_MONOMER | -
MNXR63103_i | H2O + linustatin ⇌ beta-D-glucose + linamarin | intracellular | 3.2.1.21 | MetaCyc_GJE8_440_MONOMER or MetaCyc_GJE8_2818_MONOMER | -
MNXR19791_i | beta-D-glucose + a 1,4-β-D-glucan ⇌ a 1,4-β-D-glucan | intracellular | 3.2.1.74 | MetaCyc_GJE8_2487_MONOMER | -
MNXR63102_i | H2O + (R)-4-hydroxymandelonitrile beta-D-glucoside ⇌ beta-D-glucose + hydrogen cyanide + 4-hydroxybenzaldehyde | intracellular | 3.2.1.21 | MetaCyc_GJE8_440_MONOMER or MetaCyc_GJE8_2818_MONOMER | -
cellobiose glucohydrolase | 2 beta-D-glucose ⇌ beta-cellobiose + H2O | intracellular | 3.2.1.108, 3.2.1.21, 3.2.1.74 | MetaCyc_GJE8_440_MONOMER or MetaCyc_GJE8_2818_MONOMER | -
MNXR49061_i | beta-D-glucose + a non glucosylated glucose acceptor ⇌ beta-D-glucoside + H2O | intracellular | 3.2.1.21 | MetaCyc_GJE8_440_MONOMER or MetaCyc_GJE8_2818_MONOMER | -
MNXR23025_i | H2O + cis-beta-D-glucosyl-2-hydroxycinnamate ⇌ beta-D-glucose + cis-2-coumarate | intracellular | 3.2.1.21 | MetaCyc_GJE8_440_MONOMER or MetaCyc_GJE8_2818_MONOMER | -
MNXR63104_i | H2O + neolinustatin ⇌ beta-D-glucose + lotaustralin | intracellular | 3.2.1.21 | MetaCyc_GJE8_440_MONOMER or MetaCyc_GJE8_2818_MONOMER | -
MNXR2316_i | (6R)-5,10-methenyltetrahydrofolate + ADP + phosphate ⇌ (6S)-5-formyltetrahydrofolate(2-) + ATP | intracellular | 6.3.3.2 | MetaCyc_GJE8_3739_MONOMER | -
MNXR24217_i | a peptidoglycan polymer ⇌ a peptidoglycan polymer with GlcNAc end + a peptidoglycan polymer with 1,6-anhydromuropeptide end | intracellular | 3.2.1.- | MetaCyc_GJE8_971_MONOMER or MetaCyc_GJE8_3323_MONOMER or MetaCyc_GJE8_3913_MONOMER | -
MNXR62226_i | glycolaldehyde + 2-amino-6-(hydroxymethyl)-7,8-dihydropteridin-4-ol ⇌ 7,8-dihydromonapterin | intracellular | 4.1.2.25 | MetaCyc_GJE8_438_MONOMER | -
MNXR24072_i | H(+) + 2-chloro-4-methyl-cis,cis-muconate ⇌ 5-chloro-3-methyl-cis-dienelactone | intracellular | - | MetaCyc_GJE8_448_MONOMER | -
ATP:D-hexose 6-phosphotransferase | H(+) + D-hexose 6-phosphate + ADP ⇌ D-hexose + ATP | intracellular | 2.7.1.1 | MetaCyc_GJE8_2112_MONOMER or MetaCyc_GJE8_3889_MONOMER | -
MNXR22554_i | H(+) + urea + L-canaline ⇌ L-canavanine + H2O | intracellular | 3.5.3.1 | MetaCyc_GJE8_324_MONOMER | -
MNXR61689_i | H2O + chitin ⇌ chitodextrin | intracellular | 3.2.1.14 | MetaCyc_GJE8_3271_MONOMER | -
MNXR62644_i | H2O + chitodextrin ⇌ beta-D-GlcpNAc-(1->4)-beta-D-GlcpNAc-(1->4)-beta-D-GlcpNAc | intracellular | 3.2.1.14 | MetaCyc_GJE8_3271_MONOMER | -
MNXR63873_i | single-stranded DNA ⇌ a short RNA Segment | intracellular | 2.7.7.- | MetaCyc_GJE8_432_MONOMER | -
MNXR61951_i | H(+) + dTDP + alpha-D-FucNAc4-(1->4)-beta-D-ManNAcA-(1->4)-D-GlcNAc-undecaprenyl diphosphate ⇌ beta-D-ManNAcA-(1->4)-alpha-D-GlcNAc-1-diphospho-ditrans,octacis-undecaprenol + dTDP-4-acetamido-4,6-dideoxy-D-galactose | intracellular | 2.4.1.- | - | -
ATP:1,6-anhydro-N-acetylmuramate 6-phosphotransferase | H2O + 1,6-anhydro-N-acetyl-beta-muramate + ATP ⇌ H(+) + N-acetyl-beta-muramate 6-phosphate + ADP | intracellular | 2.7.1.170 | MetaCyc_GJE8_396_MONOMER | -
BIOMASS_REACTION | glycine + L-tyrosine zwitterion + L-aspartate(1-) + L-lysinium(1+) + L-threonine zwitterion + L-isoleucine zwitterion + L-leucine zwitterion + L-valine zwitterion + L-argininium(1+) + L-asparagine zwitterion + glutamate(1-) + L-glutamine zwitterion + L-proline + L-histidine zwitterion + L-alanine zwitterion + L-serine + L-cysteine zwitterion + L-methionine zwitterion + L-phenylalanine + L-tryptophan zwitterion + AMP + GMP(3-) + CMP + UMP(2-) + dAMP + dGMP(2-) + dCMP(2-) + dTMP + glycogen + ATP → ADP + phosphate + biomass | biomass | - | - | -
MNXR20759_i | H(+) + 5-(methylsulfanyl)-2,3-dioxopentyl phosphate(2-) ⇌ 5-(methylsulfanyl)-2,3-dioxopentyl phosphate(2-) | intracellular | 5.3.2.5 | MetaCyc_GJE8_2126_MONOMER | -
MNXR63593_i | hydrogen peroxide + 2 Betanidin ⇌ betanidin quinone + 2 H2O + Betanidin | intracellular | 1.11.1.7 | MetaCyc_GJE8_177_MONOMER or MetaCyc_GJE8_3528_MONOMER | -
MNXR19827_i | polypeptide ⇌ 2 polypeptide | intracellular | 3.4.11.-, 3.4.11.2, 3.4.21.- | MetaCyc_GJE8_832_MONOMER or MetaCyc_GJE8_4248_MONOMER | -
MNXR20651_i | ATP + long chain polyphosphate ⇌ long chain polyphosphate + ADP | intracellular | 2.7.4.1 | MetaCyc_GJE8_942_MONOMER | -
MNXR20341_i | H2O + long chain polyphosphate ⇌ long chain polyphosphate + phosphate | intracellular | 3.6.1.11 | MetaCyc_GJE8_941_MONOMER | -
MNXR61633_i | (R)-3-hydroxybutanoate + a poly-β-hydroxybutyrate ⇌ H2O + a poly-β-hydroxybutyrate | intracellular | 3.1.1.75 | MetaCyc_GJE8_1443_MONOMER | -
MNXR24798_i | a prenyl-P-P-GlcNAc-ManNAc-P-Gro-(P-Gro)n + CDP-glycerol(2-) ⇌ a prenyl-P-P-GlcNAc-ManNAc-P-Gro-(P-Gro)n + CMP | intracellular | 2.7.8.12 | MetaCyc_GJE8_4034_MONOMER | -